One subsystem of Achromobacter xylosoxidans GCF_001641525.1 (cristalzucsd/Achromobacter_xylosoxidans), a genome-scale metabolic model of Achromobacter xylosoxidans: 6 reactions.
The model file names no subsystems; reactions are grouped by the subsystem or pathway that their identifiers have in BiGG, VMH, KEGG or MetaCyc, so a group may be only a fragment of its pathway.

Boundary reactions, cytoplasm, leaves the system: S-Adenosyl-4-methylthio-2-oxobutanoate; 5'-deoxyribose; Oxamate; Aminoacetaldehyde; P-Cresol; (2R,4S)-2-methyl-2,3,3,4-tetrahydroxytetrahydrofuran.

Subsystem: Intracellular demand